Biosynthesis of secondary metabolites - Bergeyella porcorum (part 1 of 2)
KEGG pathway bpor01110
Organism: Bergeyella porcorum (Prokaryotes > Bacteria > Bacteroidota > Bergeyella)
The steps and any description are KEGG's general ones. This genome's genes are matched to them by orthology.
Class: Pathway map

Tryptophan biosynthesis, chorismate => tryptophan (module M00023, complete in this genome):
Step 1: Chorismate <=> Anthranilate. Chorismate + Ammonia <=> Anthranilate + Pyruvate + H2O (R00985, EC 4.1.3.27). Catalysed by anthranilate synthase component I: trpE (BPO_2357); anthranilate synthase component II: trpG (BPO_2359). Alternatively: Chorismate + L-Glutamine <=> Anthranilate + Pyruvate + L-Glutamate (R00986, EC 4.1.3.27). Catalysed by anthranilate synthase component I: trpE; anthranilate synthase component II: trpG.
Step 2: Anthranilate <=> N-(5-Phospho-D-ribosyl)anthranilate. N-(5-Phospho-D-ribosyl)anthranilate + Diphosphate <=> Anthranilate + 5-Phospho-alpha-D-ribose 1-diphosphate (R01073, EC 2.4.2.18). Catalysed by anthranilate phosphoribosyltransferase: trpD (BPO_2360).
Step 3: N-(5-Phospho-D-ribosyl)anthranilate <=> 1-(2-Carboxyphenylamino)-1-deoxy-D-ribulose 5-phosphate (R03509, EC 5.3.1.24). Catalysed by phosphoribosylanthranilate isomerase: trpF (BPO_2362).
Step 4: 1-(2-Carboxyphenylamino)-1-deoxy-D-ribulose 5-phosphate <=> Indoleglycerol phosphate. 1-(2-Carboxyphenylamino)-1-deoxy-D-ribulose 5-phosphate <=> Indoleglycerol phosphate + CO2 + H2O (R03508, EC 4.1.1.48). Catalysed by indole-3-glycerol phosphate synthase: trpC (BPO_2361).
Step 5: Indoleglycerol phosphate <=> L-Tryptophan. L-Serine + Indoleglycerol phosphate <=> L-Tryptophan + D-Glyceraldehyde 3-phosphate + H2O (R02722, EC 4.2.1.20). Catalysed by tryptophan synthase alpha chain: trpA (BPO_2364); tryptophan synthase beta chain: trpB (BPO_2363).

dTDP-L-Rha biosynthesis, Glc-1P => dTDP-L-Rha (module M00793, complete in this genome):
Step 1: D-Glucose 1-phosphate <=> dTDP-glucose. dTTP + D-Glucose 1-phosphate <=> Diphosphate + dTDP-glucose (R02328, EC 2.7.7.24). Catalysed by glucose-1-phosphate thymidylyltransferase: BPO_0751, BPO_0841.
Step 2: dTDP-glucose <=> dTDP-4-oxo-6-deoxy-D-glucose. dTDP-glucose <=> dTDP-4-oxo-6-deoxy-D-glucose + H2O (R06513, EC 4.2.1.46). Catalysed by dTDP-glucose 4,6-dehydratase: BPO_0842.
Step 3: dTDP-4-oxo-6-deoxy-D-glucose <=> dTDP-4-dehydro-beta-L-rhamnose (R06514, EC 5.1.3.13). Catalysed by dTDP-4-dehydrorhamnose 3,5-epimerase: BPO_0843.
Step 4: dTDP-4-dehydro-beta-L-rhamnose <=> dTDP-L-rhamnose. dTDP-L-rhamnose + NADP+ <=> dTDP-4-dehydro-beta-L-rhamnose + NADPH + H+ (R02777, EC 1.1.1.133). Catalysed by dTDP-4-dehydrorhamnose reductase: BPO_1910.

C10-C20 isoprenoid biosynthesis, bacteria (module M00364, complete in this genome):
Step 1: Dimethylallyl diphosphate + Isopentenyl diphosphate <=> Geranyl diphosphate. Dimethylallyl diphosphate + Isopentenyl diphosphate <=> Diphosphate + Geranyl diphosphate (R01658, EC 2.5.1.1). Catalysed by geranylgeranyl diphosphate synthase, type II: BPO_0086.
Step 2: Geranyl diphosphate + Isopentenyl diphosphate <=> trans,trans-Farnesyl diphosphate. Geranyl diphosphate + Isopentenyl diphosphate <=> Diphosphate + trans,trans-Farnesyl diphosphate (R02003, EC 2.5.1.10). Catalysed by geranylgeranyl diphosphate synthase, type II: BPO_0086.
Step 3: trans,trans-Farnesyl diphosphate + Isopentenyl diphosphate <=> Geranylgeranyl diphosphate. trans,trans-Farnesyl diphosphate + Isopentenyl diphosphate <=> Diphosphate + Geranylgeranyl diphosphate (R02061, EC 2.5.1.29). Catalysed by geranylgeranyl diphosphate synthase, type II: BPO_0086.

Riboflavin biosynthesis, plants and bacteria, GTP => riboflavin/FMN/FAD (module M00125, partly present):
Step 1: GTP <=> 2,5-Diamino-6-(5-phospho-D-ribosylamino)pyrimidin-4(3H)-one. GTP + 4 H2O <=> Formate + 2,5-Diamino-6-(5-phospho-D-ribosylamino)pyrimidin-4(3H)-one + 2 Orthophosphate (R00425, EC 3.5.4.25). Catalysed by GTP cyclohydrolase II: BPO_0745; 3,4-dihydroxy 2-butanone 4-phosphate synthase / GTP cyclohydrolase II: BPO_0745, ribBA (BPO_0910).
Step 2: 2,5-Diamino-6-(5-phospho-D-ribosylamino)pyrimidin-4(3H)-one <=> 5-Amino-6-(5'-phosphoribosylamino)uracil. 2,5-Diamino-6-(5-phospho-D-ribosylamino)pyrimidin-4(3H)-one + H2O <=> 5-Amino-6-(5'-phosphoribosylamino)uracil + Ammonia (R03459, EC 3.5.4.26). Catalysed by diaminohydroxyphosphoribosylaminopyrimidine deaminase / 5-amino-6-(5-phosphoribosylamino)uracil reductase: ribD (BPO_2164).
Step 3: 5-Amino-6-(5'-phosphoribosylamino)uracil <=> 5-Amino-6-(5'-phospho-D-ribitylamino)uracil. 5-Amino-6-(5'-phospho-D-ribitylamino)uracil + NADP+ <=> 5-Amino-6-(5'-phosphoribosylamino)uracil + NADPH + H+ (R03458, EC 1.1.1.193). Catalysed by diaminohydroxyphosphoribosylaminopyrimidine deaminase / 5-amino-6-(5-phosphoribosylamino)uracil reductase: ribD.
Step 4: 5-Amino-6-(5'-phospho-D-ribitylamino)uracil <=> 5-Amino-6-(1-D-ribitylamino)uracil. Reaction R07280. No gene is listed for this step.
Step 5: New starting compound: D-Ribulose 5-phosphate <=> L-3,4-Dihydroxybutan-2-one 4-phosphate. D-Ribulose 5-phosphate <=> L-3,4-Dihydroxybutan-2-one 4-phosphate + Formate (R07281, EC 4.1.99.12). Catalysed by 3,4-dihydroxy 2-butanone 4-phosphate synthase / GTP cyclohydrolase II: BPO_0745, ribBA.
Step 6: 5-Amino-6-(1-D-ribitylamino)uracil + L-3,4-Dihydroxybutan-2-one 4-phosphate <=> 6,7-Dimethyl-8-(D-ribityl)lumazine. 5-Amino-6-(1-D-ribitylamino)uracil + L-3,4-Dihydroxybutan-2-one 4-phosphate <=> 6,7-Dimethyl-8-(D-ribityl)lumazine + 2 H2O + Orthophosphate (R04457, EC 2.5.1.78). Catalysed by 6,7-dimethyl-8-ribityllumazine synthase: ribH (BPO_1487).
Step 7: 6,7-Dimethyl-8-(D-ribityl)lumazine <=> Riboflavin. 2 6,7-Dimethyl-8-(D-ribityl)lumazine <=> Riboflavin + 5-Amino-6-(1-D-ribitylamino)uracil (R00066, EC 2.5.1.9). Catalysed by riboflavin synthase: ribE (BPO_0965).
Step 8: Riboflavin <=> FMN. ATP + Riboflavin <=> ADP + FMN (R00549, EC 2.7.1.26). Catalysed by riboflavin kinase / FMN adenylyltransferase: ribF (BPO_0303).
Step 9: FMN <=> FAD. ATP + FMN <=> Diphosphate + FAD (R00161, EC 2.7.7.2). Catalysed by riboflavin kinase / FMN adenylyltransferase: ribF.

Menaquinone biosynthesis, chorismate (+ polyprenyl-PP) => menaquinol (module M00116, partly present):
Step 1: Chorismate <=> Isochorismate (R01717, EC 5.4.4.2). Catalysed by isochorismate synthase: entC (BPO_0129).
Step 2: Isochorismate <=> 2-Succinyl-5-enolpyruvyl-6-hydroxy-3-cyclohexene-1-carboxylate. Isochorismate + 2-Oxoglutarate <=> 2-Succinyl-5-enolpyruvyl-6-hydroxy-3-cyclohexene-1-carboxylate + CO2 (R08165, EC 2.2.1.9). Catalysed by 2-succinyl-5-enolpyruvyl-6-hydroxy-3-cyclohexene-1-carboxylate synthase: menD (BPO_1675).
Step 3: 2-Succinyl-5-enolpyruvyl-6-hydroxy-3-cyclohexene-1-carboxylate <=> (1R,6R)-6-Hydroxy-2-succinylcyclohexa-2,4-diene-1-carboxylate. Reaction R08166. No gene is listed for this step.
Step 4: (1R,6R)-6-Hydroxy-2-succinylcyclohexa-2,4-diene-1-carboxylate <=> 2-Succinylbenzoate. 2-Succinylbenzoate + H2O <=> (1R,6R)-6-Hydroxy-2-succinylcyclohexa-2,4-diene-1-carboxylate (R04031, EC 4.2.1.113). Catalysed by o-succinylbenzoate synthase: BPO_0719.
Step 5: 2-Succinylbenzoate <=> 2-Succinylbenzoyl-CoA. ATP + 2-Succinylbenzoate + CoA <=> AMP + Diphosphate + 2-Succinylbenzoyl-CoA (R04030, EC 6.2.1.26). Catalysed by o-succinylbenzoate---CoA ligase: menE (BPO_2088).
Step 6: 2-Succinylbenzoyl-CoA <=> 1,4-Dihydroxy-2-naphthoyl-CoA. 2-Succinylbenzoyl-CoA <=> 1,4-Dihydroxy-2-naphthoyl-CoA + H2O (R07263, EC 4.1.3.36). Catalysed by naphthoate synthase: menB (BPO_0363).
Step 7: 1,4-Dihydroxy-2-naphthoyl-CoA <=> 1,4-Dihydroxy-2-naphthoate. 1,4-Dihydroxy-2-naphthoyl-CoA + H2O <=> 1,4-Dihydroxy-2-naphthoate + CoA (R07262, EC 3.1.2.28). Catalysed by 1,4-dihydroxy-2-naphthoyl-CoA hydrolase: BPO_0130.
Step 8: 1,4-Dihydroxy-2-naphthoate + all-trans-Polyprenyl diphosphate <=> Demethylmenaquinol. all-trans-Polyprenyl diphosphate + 1,4-Dihydroxy-2-naphthoate <=> Demethylmenaquinol + Diphosphate + CO2 (R10757, EC 2.5.1.74). Catalysed by 1,4-dihydroxy-2-naphthoate polyprenyltransferase: menA (BPO_0210).
Step 9: Demethylmenaquinol <=> Menaquinol. Demethylmenaquinol + S-Adenosyl-L-methionine <=> Menaquinol + S-Adenosyl-L-homocysteine (R09736, EC 2.1.1.163). Catalysed by demethylmenaquinone methyltransferase / 2-methoxy-6-polyprenyl-1,4-benzoquinol methylase: ubiE (BPO_0758).

Lysine biosynthesis, DAP aminotransferase pathway, aspartate => lysine (module M00527, partly present):
Step 1: L-Aspartate <=> 4-Phospho-L-aspartate. ATP + L-Aspartate <=> ADP + 4-Phospho-L-aspartate (R00480, EC 2.7.2.4). Catalysed by aspartate kinase: lysC (BPO_0717); bifunctional aspartokinase / homoserine dehydrogenase 1: thrA (BPO_1957).
Step 2: 4-Phospho-L-aspartate <=> L-Aspartate 4-semialdehyde. L-Aspartate 4-semialdehyde + Orthophosphate + NADP+ <=> 4-Phospho-L-aspartate + NADPH + H+ (R02291, EC 1.2.1.11). Catalysed by aspartate-semialdehyde dehydrogenase: asd (BPO_1755).
Step 3: L-Aspartate 4-semialdehyde <=> (2S,4S)-4-Hydroxy-2,3,4,5-tetrahydrodipicolinate. L-Aspartate 4-semialdehyde + Pyruvate <=> (2S,4S)-4-Hydroxy-2,3,4,5-tetrahydrodipicolinate + H2O (R10147, EC 4.3.3.7). Catalysed by 4-hydroxy-tetrahydrodipicolinate synthase: dapA (BPO_0895).
Step 4: (2S,4S)-4-Hydroxy-2,3,4,5-tetrahydrodipicolinate <=> 2,3,4,5-Tetrahydrodipicolinate. 2,3,4,5-Tetrahydrodipicolinate + NAD+ + H2O <=> (2S,4S)-4-Hydroxy-2,3,4,5-tetrahydrodipicolinate + NADH + H+ (R04198, EC 1.17.1.8). Catalysed by 4-hydroxy-tetrahydrodipicolinate reductase: dapB (BPO_0327). Alternatively: 2,3,4,5-Tetrahydrodipicolinate + NADP+ + H2O <=> (2S,4S)-4-Hydroxy-2,3,4,5-tetrahydrodipicolinate + NADPH + H+ (R04199, EC 1.17.1.8). Catalysed by 4-hydroxy-tetrahydrodipicolinate reductase: dapB.
Step 5: 2,3,4,5-Tetrahydrodipicolinate <=> LL-2,6-Diaminoheptanedioate. Reaction R07613. No gene is listed for this step.
Step 6: LL-2,6-Diaminoheptanedioate <=> meso-2,6-Diaminoheptanedioate (R02735, EC 5.1.1.7). Catalysed by diaminopimelate epimerase: dapF (BPO_0401).
Step 7: meso-2,6-Diaminoheptanedioate <=> L-Lysine. meso-2,6-Diaminoheptanedioate <=> L-Lysine + CO2 (R00451, EC 4.1.1.20). Catalysed by diaminopimelate decarboxylase: lysA (BPO_1157).

Heme biosynthesis, plants and bacteria, glutamate => heme (module M00121, partly present):
Step 1: L-Glutamate <=> L-Glutamyl-tRNA(Glu). tRNA(Glu) + L-Glutamate + ATP <=> L-Glutamyl-tRNA(Glu) + Diphosphate + AMP (R05578, EC 6.1.1.17). Catalysed by glutamyl-tRNA synthetase: gltX (BPO_0977).
Step 2: L-Glutamyl-tRNA(Glu) <=> (S)-4-Amino-5-oxopentanoate. L-Glutamyl-tRNA(Glu) + NADPH + H+ <=> (S)-4-Amino-5-oxopentanoate + tRNA(Glu) + NADP+ (R04109, EC 1.2.1.70). Catalysed by glutamyl-tRNA reductase: hemA (BPO_1352).
Step 3: (S)-4-Amino-5-oxopentanoate <=> 5-Aminolevulinate. 5-Aminolevulinate <=> (S)-4-Amino-5-oxopentanoate (R02272, EC 5.4.3.8). Catalysed by glutamate-1-semialdehyde 2,1-aminomutase: hemL (BPO_0517).
Step 4: 5-Aminolevulinate <=> Porphobilinogen. 2 5-Aminolevulinate <=> Porphobilinogen + 2 H2O (R00036, EC 4.2.1.24). Catalysed by porphobilinogen synthase: hemB (BPO_2398).
Step 5: Porphobilinogen <=> Hydroxymethylbilane. Reaction R00084. No gene is listed for this step.
Step 6: Hydroxymethylbilane <=> Uroporphyrinogen III. Hydroxymethylbilane <=> Uroporphyrinogen III + H2O (R03165, EC 4.2.1.75). Catalysed by uroporphyrinogen-III synthase: hemD (BPO_1546).
Step 7: Uroporphyrinogen III <=> Coproporphyrinogen III. Reaction R03197. No gene is listed for this step.
Step 8: Coproporphyrinogen III <=> Protoporphyrinogen IX. Coproporphyrinogen III + 2 S-Adenosyl-L-methionine <=> Protoporphyrinogen IX + 2 CO2 + 2 L-Methionine + 2 5'-Deoxyadenosine (R06895, EC 1.3.98.3). Catalysed by oxygen-independent coproporphyrinogen III oxidase: BPO_0112.
Step 9: Protoporphyrinogen IX => Protoporphyrin. Protoporphyrinogen IX + 3 Acceptor <=> Protoporphyrin + 3 Reduced acceptor (R12605, EC 1.3.99.-). Catalysed by protoporphyrinogen IX oxidase: BPO_0500.
Step 10: Protoporphyrin <=> Heme. Protoporphyrin + Fe2+ <=> Heme + 2 H+ (R00310, EC 4.98.1.1). Catalysed by protoporphyrin/coproporphyrin ferrochelatase: hemH (BPO_2016).

Shikimate pathway, phosphoenolpyruvate + erythrose-4P => chorismate (module M00022, partly present):
Step 1: Phosphoenolpyruvate + D-Erythrose 4-phosphate <=> 2-Dehydro-3-deoxy-D-arabino-heptonate 7-phosphate. Reaction R01826. No gene is listed for this step.
Step 2: 2-Dehydro-3-deoxy-D-arabino-heptonate 7-phosphate <=> 3-Dehydroquinate. 2-Dehydro-3-deoxy-D-arabino-heptonate 7-phosphate <=> 3-Dehydroquinate + Orthophosphate (R03083, EC 4.2.3.4). Catalysed by 3-dehydroquinate synthase: aroB (BPO_0135).
Step 3: 3-Dehydroquinate <=> 3-Dehydroshikimate. 3-Dehydroquinate <=> 3-Dehydroshikimate + H2O (R03084, EC 4.2.1.10). Catalysed by 3-dehydroquinate dehydratase II: BPO_1871.
Step 4: 3-Dehydroshikimate <=> Shikimate. Reaction R02413. No gene is listed for this step.
Step 5: Shikimate <=> Shikimate 3-phosphate. ATP + Shikimate <=> ADP + Shikimate 3-phosphate (R02412, EC 2.7.1.71). Catalysed by shikimate kinase: BPO_0836.
Step 6: Shikimate 3-phosphate <=> 5-O-(1-Carboxyvinyl)-3-phosphoshikimate. Phosphoenolpyruvate + Shikimate 3-phosphate <=> Orthophosphate + 5-O-(1-Carboxyvinyl)-3-phosphoshikimate (R03460, EC 2.5.1.19). Catalysed by 3-phosphoshikimate 1-carboxyvinyltransferase: aroA (BPO_1918).
Step 7: 5-O-(1-Carboxyvinyl)-3-phosphoshikimate <=> Chorismate. 5-O-(1-Carboxyvinyl)-3-phosphoshikimate <=> Chorismate + Orthophosphate (R01714, EC 4.2.3.5). Catalysed by chorismate synthase: aroC (BPO_0915).

Glyoxylate cycle (module M00012, partly present):
Step 1: Acetyl-CoA + Oxaloacetate <=> Citrate. Citrate + CoA <=> Acetyl-CoA + H2O + Oxaloacetate (R00351, EC 2.3.3.1). Catalysed by citrate synthase: gltA (BPO_0996).
Step 2: Citrate <=> cis-Aconitate. Citrate <=> cis-Aconitate + H2O (R01325, EC 4.2.1.3). Catalysed by aconitate hydratase: acnA (BPO_1077).
Step 3: cis-Aconitate <=> Isocitrate. Isocitrate <=> cis-Aconitate + H2O (R01900, EC 4.2.1.3). Catalysed by aconitate hydratase: acnA.
Step 4: Isocitrate <=> Glyoxylate. Reaction R00479. No gene is listed for this step.
Step 5: Acetyl-CoA + Glyoxylate => (S)-Malate. Reaction R00472 or R00473 then R10612. No gene is listed for this step.
Step 6: (S)-Malate <=> Oxaloacetate. (S)-Malate + NAD+ <=> Oxaloacetate + NADH + H+ (R00342, EC 1.1.1.37). Catalysed by malate dehydrogenase: mdh (BPO_0036).

Pantothenate biosynthesis, valine/L-aspartate => pantothenate (module M00119, partly present):
Step 1: L-Valine <=> 3-Methyl-2-oxobutanoic acid. L-Valine + 2-Oxoglutarate <=> 3-Methyl-2-oxobutanoic acid + L-Glutamate (R01214, EC 2.6.1.42). Catalysed by branched-chain amino acid aminotransferase: BPO_0271.
Step 2: 3-Methyl-2-oxobutanoic acid <=> 2-Dehydropantoate. 5,10-Methylenetetrahydrofolate + 3-Methyl-2-oxobutanoic acid + H2O <=> Tetrahydrofolate + 2-Dehydropantoate (R01226, EC 2.1.2.11). Catalysed by 3-methyl-2-oxobutanoate hydroxymethyltransferase: panB (BPO_1715).
Step 3: 2-Dehydropantoate <=> (R)-Pantoate. Reaction R02472. No gene is listed for this step.
Step 4: New starting compound: L-Aspartate <=> beta-Alanine. L-Aspartate <=> beta-Alanine + CO2 (R00489, EC 4.1.1.11). Catalysed by aspartate 1-decarboxylase: panD (BPO_2223).
Step 5: (R)-Pantoate + beta-Alanine <=> Pantothenate. ATP + (R)-Pantoate + beta-Alanine <=> AMP + Diphosphate + Pantothenate (R02473, EC 6.3.2.1). Catalysed by pantoate--beta-alanine ligase: panC (BPO_0835).

Threonine biosynthesis, aspartate => homoserine => threonine (module M00018, partly present):
Step 1: L-Aspartate <=> 4-Phospho-L-aspartate. Reaction R00480 (lysC, thrA), as in step 1 of module M00527.
Step 2: 4-Phospho-L-aspartate <=> L-Aspartate 4-semialdehyde. Reaction R02291 (asd), as in step 2 of module M00527.
Step 3: L-Aspartate 4-semialdehyde <=> L-Homoserine. L-Homoserine + NAD+ <=> L-Aspartate 4-semialdehyde + NADH + H+ (R01773, EC 1.1.1.3). Catalysed by bifunctional aspartokinase / homoserine dehydrogenase 1: thrA. Alternatively: L-Homoserine + NADP+ <=> L-Aspartate 4-semialdehyde + NADPH + H+ (R01775, EC 1.1.1.3). Catalysed by bifunctional aspartokinase / homoserine dehydrogenase 1: thrA.
Step 4: L-Homoserine <=> O-Phospho-L-homoserine. Reaction R01771. No gene is listed for this step.
Step 5: O-Phospho-L-homoserine <=> L-Threonine. Reaction R01466. No gene is listed for this step.

C5 isoprenoid biosynthesis, mevalonate pathway (module M00095, partly present):
Step 1: Acetyl-CoA <=> Acetoacetyl-CoA. 2 Acetyl-CoA <=> CoA + Acetoacetyl-CoA (R00238, EC 2.3.1.16, 2.3.1.9). Catalysed by acetyl-CoA C-acetyltransferase: BPO_0164; acetyl-CoA acyltransferase: BPO_0428.
Step 2: Acetoacetyl-CoA + Acetyl-CoA <=> (S)-3-Hydroxy-3-methylglutaryl-CoA. Reaction R01978. No gene is listed for this step.
Step 3: (S)-3-Hydroxy-3-methylglutaryl-CoA <=> (R)-Mevalonate. Reaction R02082. No gene is listed for this step.
Step 4: (R)-Mevalonate <=> (R)-5-Phosphomevalonate. ATP + (R)-Mevalonate <=> ADP + (R)-5-Phosphomevalonate (R02245, EC 2.7.1.36). Catalysed by mevalonate kinase: BPO_0482.
Step 5: (R)-5-Phosphomevalonate <=> (R)-5-Diphosphomevalonate. Reaction R03245. No gene is listed for this step.
Step 6: (R)-5-Diphosphomevalonate <=> Isopentenyl diphosphate. ATP + (R)-5-Diphosphomevalonate <=> ADP + Orthophosphate + Isopentenyl diphosphate + CO2 (R01121, EC 4.1.1.33). Catalysed by diphosphomevalonate decarboxylase: mvaD (BPO_2080).
Step 7: Isopentenyl diphosphate <=> Dimethylallyl diphosphate (R01123, EC 5.3.3.2). Catalysed by isopentenyl-diphosphate Delta-isomerase: idi (BPO_0752).

Phenylalanine biosynthesis, chorismate => phenylpyruvate => phenylalanine (module M00024, partly present):
Step 1: Chorismate <=> Prephenate (R01715, EC 5.4.99.5). Catalysed by chorismate mutase: aroA (BPO_0345).
Step 2: Prephenate <=> Phenylpyruvate. Prephenate <=> Phenylpyruvate + H2O + CO2 (R01373, EC 4.2.1.51). Catalysed by prephenate dehydratase: pheA2 (BPO_0625).
Step 3: Phenylpyruvate <=> L-Phenylalanine. L-Phenylalanine + 2-Oxoglutarate <=> Phenylpyruvate + L-Glutamate (R00694, EC 2.6.1.1). Catalysed by aspartate aminotransferase: aspB (BPO_0220), aspB (BPO_0399), aspB (BPO_2028).

Trehalose biosynthesis, D-glucose-1P => trehalose (module M00565, partly present):
Step 1: D-Glucose 1-phosphate <=> ADP-glucose. ATP + D-Glucose 1-phosphate <=> Diphosphate + ADP-glucose (R00948, EC 2.7.7.27). Catalysed by glucose-1-phosphate adenylyltransferase: glgC (BPO_0245).
Step 2: ADP-glucose <=> Amylose. ADP-glucose + Amylose <=> ADP + Amylose (R02421, EC 2.4.1.21). Catalysed by starch synthase: glgA (BPO_0244), glgA (BPO_0834).
Step 3: Amylose <=> Starch (R02110, EC 2.4.1.18). Catalysed by 1,4-alpha-glucan branching enzyme: glgB (BPO_0243).
Step 4: Starch <=> Maltodextrin. Reaction R11261. No gene is listed for this step.
Step 5: Maltodextrin <=> 1-alpha-D-[(1->4)-alpha-D-Glucosyl](n-1)-alpha-D-glucopyranoside. Reaction R01824. No gene is listed for this step.
Step 6: 1-alpha-D-[(1->4)-alpha-D-Glucosyl](n-1)-alpha-D-glucopyranoside <=> alpha,alpha-Trehalose. Reaction R11256. No gene is listed for this step.

Further reactions:
  3-Oxo-OPC8-CoA <=> OPC6-CoA. OPC6-CoA + Acetyl-CoA <=> CoA + 3-Oxo-OPC8-CoA (R07891, EC 2.3.1.16). Catalysed by acetyl-CoA acyltransferase: BPO_0428.
  3-Oxo-OPC6-CoA <=> OPC4-CoA. OPC4-CoA + Acetyl-CoA <=> CoA + 3-Oxo-OPC6-CoA (R07895, EC 2.3.1.16). Catalysed by acetyl-CoA acyltransferase: BPO_0428.
  3-Oxo-OPC4-CoA <=> (+)-7-Isojasmonic acid CoA. (+)-7-Isojasmonic acid CoA + Acetyl-CoA <=> CoA + 3-Oxo-OPC4-CoA (R07899, EC 2.3.1.16). Catalysed by acetyl-CoA acyltransferase: BPO_0428.
  (S)-3-Hydroxy-3-methylglutaryl-CoA <=> (R)-Mevalonate. (R)-Mevalonate + CoA + 2 NAD+ <=> (S)-3-Hydroxy-3-methylglutaryl-CoA + 2 NADH + 2 H+ (R02081, EC 1.1.1.88). Catalysed by hydroxymethylglutaryl-CoA reductase: mvaA (BPO_0613).
  (S)-3-Methyl-2-oxopentanoic acid <=> L-Isoleucine. L-Isoleucine + 2-Oxoglutarate <=> (S)-3-Methyl-2-oxopentanoic acid + L-Glutamate (R02199, EC 2.6.1.42). Catalysed by branched-chain amino acid aminotransferase: BPO_0271.
  Hydrogen peroxide <=> Oxygen. 2 Hydrogen peroxide <=> Oxygen + 2 H2O (R00009, EC 1.11.1.6). Catalysed by catalase: BPO_1003.
  Glycine <=> L-Serine. 5,10-Methylenetetrahydrofolate + Glycine + H2O <=> Tetrahydrofolate + L-Serine (R00945, EC 2.1.2.1). Catalysed by glycine hydroxymethyltransferase: glyA (BPO_0860).
  Glycine <=> Ammonia. Glycine + Tetrahydrofolate + NAD+ <=> 5,10-Methylenetetrahydrofolate + Ammonia + CO2 + NADH + H+ (R01221, EC 1.4.1.27). Catalysed by glycine cleavage system P protein (glycine dehydrogenase): gcvP (BPO_0542); dihydrolipoyl dehydrogenase: pdhD (BPO_0009), BPO_0624; glycine cleavage system T protein (aminomethyltransferase): gcvT (BPO_0753); glycine cleavage system H protein: gcvH (BPO_0703).
  2-Methoxy-6-all-trans-polyprenyl-1,4-benzoquinol <=> 5-Methoxy-2-methyl-3-(all-trans-polyprenyl)benzene-1,4-diol. S-Adenosyl-L-methionine + 2-Methoxy-6-all-trans-polyprenyl-1,4-benzoquinol <=> S-Adenosyl-L-homocysteine + 5-Methoxy-2-methyl-3-(all-trans-polyprenyl)benzene-1,4-diol (R09737, EC 2.1.1.201). Catalysed by demethylmenaquinone methyltransferase / 2-methoxy-6-polyprenyl-1,4-benzoquinol methylase: ubiE.
  D-Fructose 6-phosphate <=> D-Mannose 6-phosphate. D-Mannose 6-phosphate <=> D-Fructose 6-phosphate (R00772, EC 5.3.1.8). Catalysed by mannose-6-phosphate isomerase: manA (BPO_0855); mannose-1-phosphate guanylyltransferase / mannose-6-phosphate isomerase: BPO_0854.
  D-Mannose 1-phosphate <=> GDP-mannose. GTP + D-Mannose 1-phosphate <=> Diphosphate + GDP-mannose (R00885, EC 2.7.7.13). Catalysed by mannose-1-phosphate guanylyltransferase / mannose-6-phosphate isomerase: BPO_0854.
  Anthraniloyl-CoA <=> 2-Methylquinolin-4-ol. Anthraniloyl-CoA + 2 Malonyl-CoA <=> 2-Methylquinolin-4-ol + 3 CO2 + 3 CoA (R12049, EC 2.3.1.-). Catalysed by acyl carrier protein: acpP (BPO_0928).
  Indoleglycerol phosphate <=> Indole. Indoleglycerol phosphate <=> Indole + D-Glyceraldehyde 3-phosphate (R02340, EC 4.2.1.20). Catalysed by tryptophan synthase alpha chain: trpA; tryptophan synthase beta chain: trpB.
  L-Methionine <=> S-Adenosyl-L-methionine. Orthophosphate + Diphosphate + S-Adenosyl-L-methionine <=> ATP + L-Methionine + H2O (R00177, EC 2.5.1.6). Catalysed by S-adenosylmethionine synthetase: metK (BPO_1001).
